filtered-Reactions.tbl (DriesClose/Validation-PaRMMoSaHN): 10-trans-heptadecenoyl-CoA degradation (MFE-dependent, yeast)
Organism: an organism or community that the file does not name
19 reactions and 1 gene.

1. Succinyl-CoA:acetyl-CoA C-acyltransferase (rxn00598_c0), EC 2.3.1.9, 2.3.1.16
   CoA + 3-Oxoadipyl-CoA -> Acetyl-CoA + Succinyl-CoA  (cytosol)
   Genes: KDHFCO_04870

2. acetyl-CoA:propanoyl-CoA 2-C-acetyltransferase (rxn00676_c0), EC 2.3.1.9, 2.3.1.16
   Acetyl-CoA + Propionyl-CoA <-> CoA + 2-Methylacetoacetyl-CoA  (cytosol)
   Genes: KDHFCO_04870

3. butanoyl-CoA:acetyl-CoA C-butanoyltransferase (rxn00874_c0), EC 2.3.1.9, 2.3.1.16
   Acetyl-CoA + Butyryl-CoA <-> CoA + 3-Oxohexanoyl-CoA  (cytosol)
   Genes: KDHFCO_04870

4. Octanoyl-CoA:acetyl-CoA C-acyltransferase (rxn02680_c0), EC 2.3.1.9, 2.3.1.16
   Acetyl-CoA + Octanoyl-CoA <-> CoA + 3-Oxodecanoyl-CoA  (cytosol)
   Genes: KDHFCO_04870

5. myristoyl-CoA:acetylCoA C-myristoyltransferase (rxn02804_c0), EC 2.3.1.9, 2.3.1.16
   Acetyl-CoA + Myristoyl-CoA <-> CoA + 3-Oxopalmitoyl-CoA  (cytosol)
   Genes: KDHFCO_04870

6. Decanoyl-CoA:acetyl-CoA C-acyltransferase (rxn03243_c0), EC 2.3.1.9, 2.3.1.16
   Acetyl-CoA + Decanoyl-CoA <-> CoA + 3-Oxododecanoyl-CoA  (cytosol)
   Genes: KDHFCO_04870

7. Hexanoyl-CoA:acetyl-CoA C-acyltransferase (rxn03248_c0), EC 2.3.1.9, 2.3.1.16
   Acetyl-CoA + Hexanoyl-CoA <-> CoA + 3-Oxooctanoyl-CoA  (cytosol)
   Genes: KDHFCO_04870

8. rxn03796 (rxn03796_c0), EC 2.3.1.9, 2.3.1.16
   CoA + Benzoyl acetyl-CoA <-> H+ + Acetyl-CoA + Benzoyl-CoA  (cytosol)
   Genes: KDHFCO_04870

9. Acyl-CoA:acetyl-CoA C-acyltransferase (rxn05831_c0), EC 2.3.1.9, 2.3.1.16
   Acetyl-CoA + Acyl-CoA <-> CoA + 3-Oxoacyl-CoA  (cytosol)
   Genes: KDHFCO_04870

10. Lauroyl-CoA:acetyl-CoA C-acyltransferase (rxn06510_c0), EC 2.3.1.9, 2.3.1.16
   Acetyl-CoA + Lauroyl-CoA <-> CoA + 3-Oxotetradecanoyl-CoA  (cytosol)
   Genes: KDHFCO_04870

11. rxn07681 (rxn07681_c0), EC 2.3.1.9, 2.3.1.16
   Acetyl-CoA + OPC6-CoA <-> CoA + 3-Oxo-OPC8-CoA  (cytosol)
   Genes: KDHFCO_04870

12. rxn07685 (rxn07685_c0), EC 2.3.1.9, 2.3.1.16
   Acetyl-CoA + OPC4-CoA <-> CoA + 3-Oxo-OPC6-CoA  (cytosol)
   Genes: KDHFCO_04870

13. rxn07689 (rxn07689_c0), EC 2.3.1.9, 2.3.1.16
   Acetyl-CoA + (+)-7-Isojasmonic acid CoA <-> CoA + 3-Oxo-OPC4-CoA  (cytosol)
   Genes: KDHFCO_04870

14. rxn07727 (rxn07727_c0), EC 2.3.1.9, 2.3.1.16
   Acetyl-CoA + (4Z,7Z,10Z,13Z,16Z,19Z)-Docosahexaenoyl-CoA <-> CoA + (6Z,9Z,12Z,15Z,18Z,21Z)-3-Oxotetracosahexa-6,9,12,15,18,21-enoyl-CoA  (cytosol)
   Genes: KDHFCO_04870

15. rxn07743 (rxn07743_c0), EC 2.3.1.9, 2.3.1.16
   Acetyl-CoA + (4Z,7Z,10Z,13Z,16Z)-Docosapentaenoyl-CoA <-> CoA + (6Z,9Z,12Z,15Z,18Z)-3-Oxotetracosapenta-6,9,12,15,18-enoyl-CoA  (cytosol)
   Genes: KDHFCO_04870

16. 7-methyl-3-oxo-6-octenoyl-CoA:acetyl-CoA C-acyltransferase (rxn07880_c0), EC 2.3.1.9, 2.3.1.16
   CoA + 7-Methyl-3-oxo-6-octenoyl-CoA <-> Acetyl-CoA + 5-Methylhex-4-enoyl-CoA  (cytosol)
   Genes: KDHFCO_04870

17. 3-methylcrotonyl-CoA:acetyl-CoA C-acyltransferase (rxn07884_c0), EC 2.3.1.9, 2.3.1.16
   CoA + 5-Methyl-3-oxo-4-hexenoyl-CoA <-> H+ + Acetyl-CoA + Dimethylacryloyl-CoA  (cytosol)
   Genes: KDHFCO_04870

18. acetyl-CoA C-acyltransferase, putative / 3-ketoacyl-CoA thiolase, putative (rxn03288_c0), EC 2.3.1.9, 2.3.1.16
   CoA + 3alpha,7alpha-Dihydroxy-5beta-24-oxocholestanoyl-CoA -> Propionyl-CoA + Chenodeoxyglycocholoyl-CoA  (cytosol)
   Genes: KDHFCO_04870

19. 3-ketoacyl-CoA thiolase (rxn08767_c0), EC 2.3.1.9, 2.3.1.16
   CoA + 3-Oxostearoyl-CoA -> H+ + Acetyl-CoA + Palmitoyl-CoA  (cytosol)
   Genes: KDHFCO_04870